De Novo Triacylglycerol Biosynthesis TG(20:0/a-15:0/17:0) (SMP0159774)

Organism: Bos taurus
Category: Metabolite Pathway / Metabolic
Propagated by homology from SMP0033960

Description:
A triglyceride (TG, triacylglycerol, TAG, or triacylglyceride) is an ester derived from glycerol and three fatty acids. Triglycerides are the main constituents of body fat in humans and other animals, as well as vegetable fat. They are also present in the blood to enable the bidirectional transference of adipose fat and blood glucose from the liver, and are a major component of human skin oils. (Wikipedia) De novo biosynthesis of triglycerides is also known as the phosphatidic acid pathway, and it is mainly associated with the liver and adipose tissue. All membrane-localized enzymes are coloured dark green in the image. First, dihydroxyacetone phosphate (or glycerone phosphate) from glycolysis is used by the cytosolic enzyme glycerol-3-phosphate dehydrogenase [NAD(+)] to synthesize sn-glycerol 3-phosphate. Second, the mitochondrial outer membrane enzyme glycerol-3-phosphate acyltransferase esterifies an acyl-group to the sn-1 position of sn-glycerol 3-phosphate to form 1-acyl-sn-glycerol 3-phosphate (lysophosphatidic acid or LPA). The next three steps are localized to the endoplasmic reticulum membrane. The enzyme 1-acyl-sn-glycerol-3-phosphate acyltransferase converts LPA into phosphatidic acid (1,2-diacyl-sn-glycerol 3-phosphate) by esterifying an acyl-group to the sn-2 position of the glycerol backbone. Next, magnesium-dependent phosphatidate phosphatase catalyzes the conversion of phosphatidic acid into diacylglycerol. Last, the enzyme diacylglycerol O-acyltransferase synthesizes triacylglycerol from diacylglycerol and a fatty acyl-CoA.

Proteins:
Glycerol-3-phosphate dehydrogenase [NAD(+)], cytoplasmic (GPD1, Q5EA88)

Metabolites:
Anteisopentadecanoyl-CoA; Coenzyme A; DG(20:0/a-15:0/0:0); Dihydroxyacetone phosphate; Eicosanoyl-CoA; Glycerol 3-phosphate; Heptadecanoyl-CoA; Hydrogen Ion; LysoPA(20:0/0:0); NAD; NADH; PA(20:0/a-15:0); Phosphate; TG(20:0/a-15:0/17:0); Water

Reactions among these elements:
1. Dihydroxyacetone phosphate + NADH => Glycerol 3-phosphate + NAD; catalysed by Glycerol-3-phosphate dehydrogenase [NAD(+)], cytoplasmic (GPD1)
2. Eicosanoyl-CoA + Glycerol 3-phosphate => Coenzyme A + LysoPA(20:0/0:0); catalysed by Glycerol-3-phosphate acyltransferase (GNPAT)
3. LysoPA(20:0/0:0) + Anteisopentadecanoyl-CoA => Coenzyme A + PA(20:0/a-15:0); catalysed by 1-Acyl-sn-glycerol-3-phosphate acyltransferase (AGPAT1)
4. PA(20:0/a-15:0) + Water => DG(20:0/a-15:0/0:0) + Phosphate; catalysed by Phosphatidate phosphatase
5. DG(20:0/a-15:0/0:0) + Heptadecanoyl-CoA => TG(20:0/a-15:0/17:0) + Coenzyme A; catalysed by Diacylglycerol O-acyltransferase

References:
PMID 16305752, PMID 16276094, PMID 11860120, PMID 19393038, PMID 11827942, PMID 12077321